2-Oxocarboxylic acid metabolism - Haloarcula marismortui ATCC 43049
KEGG pathway hma01210
Organism: Haloarcula marismortui ATCC 43049 (Prokaryotes > Archaea > Methanobacteriota > Haloarcula)
Projected from a reference pathway through KEGG orthologs, so not all of it need apply to this organism.
Class: Pathway map

2-Oxocarboxylic acids, also called 2-oxo acids and alpha-keto acids, are the most elementary set of metabolites that includes pyruvate (2-oxopropanoate), 2-oxobutanoate, oxaloacetate (2-oxosuccinate) and 2-oxoglutarate. This diagram illustrates the architecture of chain extension and modification reaction modules for 2-oxocarboxylic acids. The chain extension module RM001 is a tricarboxylic pathway where acetyl-CoA derived carbon is used to extend the chain length by one. The chain modification modules RM002 (including RM032) and RM033, together with a reductive amination step (RC00006 or RC00036), generate basic and branched-chain amino acids, respectively. The modification module RM030 is used in the biosynthesis of glucosinolates, a class of plant secondary metabolites, for conversion to oxime followed by addition of thio-glucose moiety. Furthermore, the chain extension from 2-oxoadipate to 2-oxosuberate is followed by coenzyme B biosynthesis in methonogenic archaea.

Valine/isoleucine biosynthesis, pyruvate => valine / 2-oxobutanoate => isoleucine (module M00019, complete in this genome):
(1) Pyruvate => (S)-2-Acetolactate. (S)-2-Acetolactate + CO2 <=> 2 Pyruvate (R00226, EC 2.2.1.6). Catalysed by acetolactate synthase I/II/III large subunit: ilvB1 (rrnAC0134), ilvB2 (rrnAC0330), ilvB3 (rrnB0209); acetolactate synthase I/III small subunit: ilvN (rrnAC0331).
(2) (S)-2-Acetolactate <=> 3-Hydroxy-3-methyl-2-oxobutanoic acid (R05071, EC 1.1.1.86). Catalysed by ketol-acid reductoisomerase: ilvC (rrnAC0332).
(3) 3-Hydroxy-3-methyl-2-oxobutanoic acid => (R)-2,3-Dihydroxy-3-methylbutanoate. (R)-2,3-Dihydroxy-3-methylbutanoate + NADP+ <=> 3-Hydroxy-3-methyl-2-oxobutanoic acid + NADPH + H+ (R04440, EC 1.1.1.86). Catalysed by ketol-acid reductoisomerase: ilvC.
  Alternative to steps 2-3: (S)-2-Acetolactate => (R)-2,3-Dihydroxy-3-methylbutanoate. (R)-2,3-Dihydroxy-3-methylbutanoate + NADP+ <=> (S)-2-Acetolactate + NADPH + H+ (R04439, EC 1.1.1.86). Catalysed by ketol-acid reductoisomerase: ilvC.
(4) (R)-2,3-Dihydroxy-3-methylbutanoate => 3-Methyl-2-oxobutanoic acid. (R)-2,3-Dihydroxy-3-methylbutanoate <=> 3-Methyl-2-oxobutanoic acid + H2O (R04441, EC 4.2.1.9). Catalysed by dihydroxy-acid dehydratase: ilvD (rrnAC0302).
(5) 3-Methyl-2-oxobutanoic acid <=> L-Valine. L-Valine + 2-Oxoglutarate <=> 3-Methyl-2-oxobutanoic acid + L-Glutamate (R01214, EC 2.6.1.42). Catalysed by branched-chain amino acid aminotransferase: ilvE2 (rrnAC0711), ilvE1 (rrnAC3071).
(6) New starting compound: 2-Oxobutanoate => (S)-2-Aceto-2-hydroxybutanoate. Pyruvate + 2-Oxobutanoate <=> (S)-2-Aceto-2-hydroxybutanoate + CO2 (R08648, EC 2.2.1.6). Catalysed by acetolactate synthase I/II/III large subunit: ilvB1, ilvB2, ilvB3; acetolactate synthase I/III small subunit: ilvN.
(7) (S)-2-Aceto-2-hydroxybutanoate <=> (R)-3-Hydroxy-3-methyl-2-oxopentanoate (R05069, EC 1.1.1.86). Catalysed by ketol-acid reductoisomerase: ilvC.
(8) (R)-3-Hydroxy-3-methyl-2-oxopentanoate => (R)-2,3-Dihydroxy-3-methylpentanoate. (R)-2,3-Dihydroxy-3-methylpentanoate + NADP+ <=> (R)-3-Hydroxy-3-methyl-2-oxopentanoate + NADPH + H+ (R05068, EC 1.1.1.86). Catalysed by ketol-acid reductoisomerase: ilvC.
(9) (R)-2,3-Dihydroxy-3-methylpentanoate => (S)-3-Methyl-2-oxopentanoic acid. (R)-2,3-Dihydroxy-3-methylpentanoate <=> (S)-3-Methyl-2-oxopentanoic acid + H2O (R05070, EC 4.2.1.9). Catalysed by dihydroxy-acid dehydratase: ilvD.
(10) (S)-3-Methyl-2-oxopentanoic acid <=> L-Isoleucine. L-Isoleucine + 2-Oxoglutarate <=> (S)-3-Methyl-2-oxopentanoic acid + L-Glutamate (R02199, EC 2.6.1.42). Catalysed by branched-chain amino acid aminotransferase: ilvE2, ilvE1.

Citrate cycle, first carbon oxidation, oxaloacetate => 2-oxoglutarate (module M00010, complete in this genome):
(1) Oxaloacetate + Acetyl-CoA => Citrate. Citrate + CoA <=> Acetyl-CoA + H2O + Oxaloacetate (R00351, EC 2.3.3.1, 2.3.3.5). Catalysed by citrate synthase: citZ (rrnAC2511).
(2) Citrate => Isocitrate. Citrate <=> cis-Aconitate + H2O (R01325, EC 4.2.1.3). Catalysed by aconitate hydratase: acnA (pNG6049), acnB (rrnAC2158). Then: Isocitrate <=> cis-Aconitate + H2O (R01900, EC 4.2.1.3). Catalysed by aconitate hydratase: acnA, acnB. Alternatively: Citrate <=> Isocitrate (R01324, EC 4.2.1.3). Catalysed by aconitate hydratase: acnA, acnB.
(3) Isocitrate => 2-Oxoglutarate. Isocitrate + NADP+ <=> Oxalosuccinate + NADPH + H+ (R01899, EC 1.1.1.42). Catalysed by isocitrate dehydrogenase: icd (rrnAC3419). Then: Oxalosuccinate <=> 2-Oxoglutarate + CO2 (R00268, EC 1.1.1.42). Catalysed by isocitrate dehydrogenase: icd. Alternatively: Isocitrate + NADP+ <=> 2-Oxoglutarate + CO2 + NADPH + H+ (R00267, EC 1.1.1.42). Catalysed by isocitrate dehydrogenase: icd.

Ornithine biosynthesis, mediated by LysW, glutamate => ornithine (module M00763, complete in this genome):
(1) L-Glutamate => LysW-L-glutamate. L-Glutamate + alpha-Aminoadipate carrier protein LysW + ATP <=> LysW-L-glutamate + ADP + Orthophosphate (R10929, EC 6.3.2.60). Catalysed by glutamate---[amino group carrier protein] ligase: rimK (rrnAC2679).
(2) LysW-L-glutamate => LysW-L-glutamyl 5-phosphate. LysW-L-glutamate + ATP <=> LysW-L-glutamyl 5-phosphate + ADP (R10930, EC 2.7.2.19). Catalysed by [amino group carrier protein]-L-2-aminoadipate/L-glutamate 6-kinase: argB2 (rrnAC2676).
(3) LysW-L-glutamyl 5-phosphate => LysW-L-glutamate 5-semialdehyde. LysW-L-glutamyl 5-phosphate + NADPH + H+ <=> LysW-L-glutamate 5-semialdehyde + NADP+ + Orthophosphate (R10931, EC 1.2.1.106). Catalysed by [amino group carrier protein]-6-phospho-L-2-aminoadipate/5-phospho-L-glutamate reductase: argC (rrnAC2678).
(4) LysW-L-glutamate 5-semialdehyde => LysW-L-ornithine. LysW-L-glutamate 5-semialdehyde + L-Glutamate <=> LysW-L-ornithine + 2-Oxoglutarate (R10932, EC 2.6.1.-). Catalysed by [amino-group carrier protein]-gamma-(L-lysyl/L-ornithyl)-L-glutamate aminotransferase: argD (rrnAC2675).
(5) LysW-L-ornithine => L-Ornithine. LysW-L-ornithine + H2O <=> L-Ornithine + alpha-Aminoadipate carrier protein LysW (R10933, EC 3.5.1.132). Catalysed by [amino group carrier protein]-lysine/ornithine hydrolase: gltCP (rrnAC2674).

Isoleucine biosynthesis, pyruvate => 2-oxobutanoate (module M00535, complete in this genome):
(1) Pyruvate => (R)-2-Methylmalate. Acetyl-CoA + Pyruvate + H2O <=> (R)-2-Methylmalate + CoA (R07399, EC 2.3.3.21). Catalysed by (R)-citramalate synthase: leuA1 (rrnAC1690).
(2) (R)-2-Methylmalate => 2-Methylmaleate. (R)-2-Methylmalate <=> 2-Methylmaleate + H2O (R03896, EC 4.2.1.35). Catalysed by 3-isopropylmalate/(R)-2-methylmalate dehydratase large subunit: leuC (rrnAC0334); 3-isopropylmalate/(R)-2-methylmalate dehydratase small subunit: leuD (rrnAC0336).
(3) 2-Methylmaleate => D-erythro-3-Methylmalate. 2-Methylmaleate + H2O <=> D-erythro-3-Methylmalate (R03898, EC 4.2.1.35). Catalysed by 3-isopropylmalate/(R)-2-methylmalate dehydratase large subunit: leuC; 3-isopropylmalate/(R)-2-methylmalate dehydratase small subunit: leuD.
(4) D-erythro-3-Methylmalate => 2-Oxobutanoate. 2-Oxobutanoate + CO2 + NADH + H+ <=> D-erythro-3-Methylmalate + NAD+ (R00994, EC 1.1.1.85). Catalysed by 3-isopropylmalate dehydrogenase: ipmD (rrnAC0340).

Leucine biosynthesis, 2-oxoisovalerate => 2-oxoisocaproate (module M00432, complete in this genome):
(1) 3-Methyl-2-oxobutanoic acid + Acetyl-CoA => alpha-Isopropylmalate. alpha-Isopropylmalate + CoA <=> Acetyl-CoA + 3-Methyl-2-oxobutanoic acid + H2O (R01213, EC 2.3.3.13). Catalysed by 2-isopropylmalate synthase: leuA2 (rrnAC0329).
(2) alpha-Isopropylmalate => (2R,3S)-3-Isopropylmalate. alpha-Isopropylmalate <=> 2-Isopropylmaleate + H2O (R03968, EC 4.2.1.33). Catalysed by 3-isopropylmalate/(R)-2-methylmalate dehydratase large subunit: leuC; 3-isopropylmalate/(R)-2-methylmalate dehydratase small subunit: leuD. Then: (2R,3S)-3-Isopropylmalate <=> 2-Isopropylmaleate + H2O (R04001, EC 4.2.1.33). Catalysed by 3-isopropylmalate/(R)-2-methylmalate dehydratase large subunit: leuC; 3-isopropylmalate/(R)-2-methylmalate dehydratase small subunit: leuD.
(3) (2R,3S)-3-Isopropylmalate => 4-Methyl-2-oxopentanoate. (2R,3S)-3-Isopropylmalate + NAD+ <=> (2S)-2-Isopropyl-3-oxosuccinate + NADH + H+ (R04426, EC 1.1.1.85). Catalysed by 3-isopropylmalate dehydrogenase: ipmD. Then: 4-Methyl-2-oxopentanoate + CO2 <=> (2S)-2-Isopropyl-3-oxosuccinate (R01652). Non-enzymatic.

Lysine biosynthesis, mediated by LysW, 2-aminoadipate => lysine (module M00031, partly present):
(1) L-2-Aminoadipate => LysW-gamma-L-alpha-aminoadipate. Reaction R09775. No gene is listed for this step.
(2) LysW-gamma-L-alpha-aminoadipate => LysW-gamma-L-alpha-aminoadipyl 6-phosphate. LysW-gamma-L-alpha-aminoadipate + ATP <=> LysW-gamma-L-alpha-aminoadipyl 6-phosphate + ADP (R09776, EC 2.7.2.17). Catalysed by [amino group carrier protein]-L-2-aminoadipate/L-glutamate 6-kinase: argB2.
(3) LysW-gamma-L-alpha-aminoadipyl 6-phosphate => LysW-gamma-L-alpha-aminoadipate 6-semialdehyde. LysW-gamma-L-alpha-aminoadipyl 6-phosphate + NADPH + H+ <=> LysW-gamma-L-alpha-aminoadipate 6-semialdehyde + NADP+ + Orthophosphate (R09777, EC 1.2.1.103). Catalysed by [amino group carrier protein]-6-phospho-L-2-aminoadipate/5-phospho-L-glutamate reductase: argC.
(4) LysW-gamma-L-alpha-aminoadipate 6-semialdehyde => LysW-gamma-L-lysine. LysW-gamma-L-alpha-aminoadipate 6-semialdehyde + L-Glutamate <=> LysW-gamma-L-lysine + 2-Oxoglutarate (R09778, EC 2.6.1.118). Catalysed by [amino-group carrier protein]-gamma-(L-lysyl/L-ornithyl)-L-glutamate aminotransferase: argD.
(5) LysW-gamma-L-lysine => L-Lysine. LysW-gamma-L-lysine + H2O <=> L-Lysine + alpha-Aminoadipate carrier protein LysW (R09779, EC 3.5.1.130). Catalysed by [amino group carrier protein]-lysine/ornithine hydrolase: gltCP.

Further reactions:
  N-Acetylornithine => L-Ornithine. N-Acetylornithine + H2O <=> Acetate + L-Ornithine (R00669, EC 3.5.1.16). Catalysed by acetylornithine deacetylase: argE (rrnAC2095).
  L-Aspartate => 4-Phospho-L-aspartate. ATP + L-Aspartate <=> ADP + 4-Phospho-L-aspartate (R00480, EC 2.7.2.4). Catalysed by aspartate kinase: lysC (rrnAC2663).
  4-Phospho-L-aspartate => L-Aspartate 4-semialdehyde. L-Aspartate 4-semialdehyde + Orthophosphate + NADP+ <=> 4-Phospho-L-aspartate + NADPH + H+ (R02291, EC 1.2.1.11). Catalysed by aspartate-semialdehyde dehydrogenase: asd (rrnAC0365).
  Links 2-Oxoglutarate + L-Phenylalanine and L-Glutamate + Phenylpyruvate. L-Phenylalanine + 2-Oxoglutarate <=> Phenylpyruvate + L-Glutamate (R00694, EC 2.6.1.1). Catalysed by aspartate aminotransferase: aspC3 (rrnAC1434), aspB2 (rrnAC3495), aspC1 (rrnB0206).
  Links 2-Oxoglutarate + L-Tyrosine and L-Glutamate + 3-(4-Hydroxyphenyl)pyruvate. L-Tyrosine + 2-Oxoglutarate <=> 3-(4-Hydroxyphenyl)pyruvate + L-Glutamate (R00734, EC 2.6.1.1). Catalysed by aspartate aminotransferase: aspC3, aspB2, aspC1.
  2-Oxoglutarate => Succinyl-CoA. 2 Reduced ferredoxin + Succinyl-CoA + CO2 + 2 H+ <=> 2 Oxidized ferredoxin + 2-Oxoglutarate + CoA (R01197, EC 1.2.7.11, 1.2.7.3). Catalysed by 2-oxoglutarate/2-oxoacid ferredoxin oxidoreductase subunit alpha: porA (rrnAC0718); 2-oxoglutarate/2-oxoacid ferredoxin oxidoreductase subunit beta: porB (rrnAC0719).
  2-Oxoglutarate => Succinyl-CoA. 2-Oxoglutarate + CoA + NAD+ <=> Succinyl-CoA + CO2 + NADH + H+ (R08549, EC 1.2.1.105). Catalysed by dihydrolipoyl dehydrogenase: lpdA2 (rrnAC2953), lpdA3 (rrnB0197).
  2-Oxoadipate => Glutaryl-CoA. 2-Oxoadipate + CoA + NAD+ <=> Glutaryl-CoA + CO2 + NADH + H+ (R01933, EC 1.2.1.-). Catalysed by dihydrolipoyl dehydrogenase: lpdA2, lpdA3.
  Pyruvate => Acetyl-CoA. Pyruvate + CoA + NAD+ <=> Acetyl-CoA + CO2 + NADH + H+ (R00209, EC 1.2.1.104). Catalysed by pyruvate dehydrogenase E1 component subunit alpha: pdhA1 (rrnAC0149), pdhA3 (rrnAC2957), pdhA2 (rrnB0200); pyruvate dehydrogenase E1 component subunit beta: pdhB1 (rrnAC2956), pdhB2 (rrnB0199); dihydrolipoyl dehydrogenase: lpdA2, lpdA3; pyruvate dehydrogenase E2 component (dihydrolipoyllysine-residue acetyltransferase): pdhC2 (rrnAC2955), pdhC1 (rrnB0198).
  Pyruvate => Acetyl-CoA. 2 Reduced ferredoxin + Acetyl-CoA + CO2 + 2 H+ <=> 2 Oxidized ferredoxin + Pyruvate + CoA (R01196, EC 1.2.7.1, 1.2.7.11). Catalysed by pyruvate ferredoxin oxidoreductase alpha subunit: korA (rrnAC1267); pyruvate ferredoxin oxidoreductase beta subunit: korB (rrnAC1268); 2-oxoglutarate/2-oxoacid ferredoxin oxidoreductase subunit alpha: porA; 2-oxoglutarate/2-oxoacid ferredoxin oxidoreductase subunit beta: porB.
  3-Methyl-2-oxobutanoic acid => 2-Methylpropanoyl-CoA. 3-Methyl-2-oxobutanoic acid + CoA + NAD+ <=> 2-Methylpropanoyl-CoA + CO2 + NADH + H+ (R01210, EC 1.2.1.25). Catalysed by dihydrolipoyl dehydrogenase: lpdA2, lpdA3.
  2-Oxobutanoate => Propanoyl-CoA. 2 Oxidized ferredoxin + 2-Oxobutanoate + CoA <=> 2 Reduced ferredoxin + Propanoyl-CoA + CO2 + 2 H+ (R01199, EC 1.2.7.1). Catalysed by pyruvate ferredoxin oxidoreductase alpha subunit: korA; pyruvate ferredoxin oxidoreductase beta subunit: korB.
  2-Oxobutanoate <=> (S)-2-Aminobutanoate. (S)-2-Aminobutanoate + 2-Oxoglutarate <=> 2-Oxobutanoate + L-Glutamate (R10991, EC 2.6.1.42). Catalysed by branched-chain amino acid aminotransferase: ilvE2, ilvE1.
  (S)-3-Methyl-2-oxopentanoic acid => (S)-2-Methylbutanoyl-CoA. (S)-3-Methyl-2-oxopentanoic acid + CoA + NAD+ <=> (S)-2-Methylbutanoyl-CoA + CO2 + NADH + H+ (R03171, EC 1.2.1.25). Catalysed by dihydrolipoyl dehydrogenase: lpdA2, lpdA3.
  Oxaloacetate <=> L-Aspartate. L-Aspartate + 2-Oxoglutarate <=> Oxaloacetate + L-Glutamate (R00355, EC 2.6.1.1). Catalysed by aspartate aminotransferase: aspC3, aspB2, aspC1.
  alpha-Isopropylmalate => (2R,3S)-3-Isopropylmalate. (2R,3S)-3-Isopropylmalate <=> alpha-Isopropylmalate (R10170, EC 4.2.1.33). Catalysed by 3-isopropylmalate/(R)-2-methylmalate dehydratase large subunit: leuC; 3-isopropylmalate/(R)-2-methylmalate dehydratase small subunit: leuD.
  (2R,3S)-3-Isopropylmalate => 4-Methyl-2-oxopentanoate. (2R,3S)-3-Isopropylmalate + NAD+ <=> 4-Methyl-2-oxopentanoate + CO2 + NADH + H+ (R10052, EC 1.1.1.85). Catalysed by 3-isopropylmalate dehydrogenase: ipmD.
  4-Methyl-2-oxopentanoate <=> L-Leucine. L-Leucine + 2-Oxoglutarate <=> 4-Methyl-2-oxopentanoate + L-Glutamate (R01090, EC 2.6.1.42). Catalysed by branched-chain amino acid aminotransferase: ilvE2, ilvE1.
  4-Methyl-2-oxopentanoate => 3-Methylbutanoyl-CoA. 4-Methyl-2-oxopentanoate + CoA + NAD+ <=> 3-Methylbutanoyl-CoA + CO2 + NADH + H+ (R01651, EC 1.2.1.25). Catalysed by dihydrolipoyl dehydrogenase: lpdA2, lpdA3.
  L-Alanine <=> Pyruvate. L-Alanine + Glyoxylate <=> Pyruvate + Glycine (R00369, EC 2.6.1.44). Catalysed by alanine-glyoxylate transaminase / serine-glyoxylate transaminase / serine-pyruvate transaminase: spaT (rrnAC1999).
  2-(2'-Methylthio)ethylmalic acid <=> 3-(2'-Methylthio)ethylmalic acid (R08620, EC 4.2.1.170). Catalysed by 3-isopropylmalate/(R)-2-methylmalate dehydratase large subunit: leuC.
  Links 2-Oxo-5-methylthiopentanoic acid and Homomethionine. 2-Oxo-5-methylthiopentanoic acid + L-Amino acid <=> Homomethionine + 2-Oxo acid (R08622, EC 2.6.1.-). Catalysed by branched-chain amino acid aminotransferase: ilvE2, ilvE1.
  2-(3'-Methylthio)propylmalic acid <=> 3-(3'-Methylthio)propylmalic acid (R08624, EC 4.2.1.170). Catalysed by 3-isopropylmalate/(R)-2-methylmalate dehydratase large subunit: leuC.
  Links 2-Oxo-6-methylthiohexanoic acid and Dihomomethionine. 2-Oxo-6-methylthiohexanoic acid + L-Amino acid <=> Dihomomethionine + 2-Oxo acid (R08626, EC 2.6.1.-). Catalysed by branched-chain amino acid aminotransferase: ilvE2, ilvE1.
  2-(4'-Methylthio)butylmalic acid <=> 3-(4'-Methylthio)butylmalic acid (R08628, EC 4.2.1.170). Catalysed by 3-isopropylmalate/(R)-2-methylmalate dehydratase large subunit: leuC.
  2-(5'-Methylthio)pentylmalic acid <=> 3-(5'-Methylthio)pentylmalic acid (R08634, EC 4.2.1.170). Catalysed by 3-isopropylmalate/(R)-2-methylmalate dehydratase large subunit: leuC.
  2-(6'-Methylthio)hexylmalic acid <=> 3-(6'-Methylthio)hexylmalic acid (R08641, EC 4.2.1.170). Catalysed by 3-isopropylmalate/(R)-2-methylmalate dehydratase large subunit: leuC.
  2-(7'-Methylthio)heptylmalic acid <=> 3-(7'-Methylthio)heptylmalic acid (R08645, EC 4.2.1.170). Catalysed by 3-isopropylmalate/(R)-2-methylmalate dehydratase large subunit: leuC.

Modules complete in this genome:
  Valine/isoleucine biosynthesis, pyruvate => valine / 2-oxobutanoate => isoleucine (M00019)
  Citrate cycle, first carbon oxidation, oxaloacetate => 2-oxoglutarate (M00010)
  Citrate cycle, second carbon oxidation, 2-oxoglutarate => oxaloacetate (M00011)
  Ornithine biosynthesis, mediated by LysW, glutamate => ornithine (M00763)
  Isoleucine biosynthesis, pyruvate => 2-oxobutanoate (M00535)
  Leucine biosynthesis, 2-oxoisovalerate => 2-oxoisocaproate (M00432)
  Pyruvate oxidation, pyruvate => acetyl-CoA (M00307)
